Gut microbiome atlas model msp_0325: beta-Alanine metabolism
Organism: Ruminococcus sp. UNK.MGS-30 (metagenomic species pangenome msp_0325)
3 reactions.
The model file names no subsystems; reactions are grouped by the subsystem or pathway that their identifiers have in BiGG, VMH, KEGG or MetaCyc, so a group may be only a fragment of its pathway.

1. L-Aspartate 1-carboxy-lyase, EC 4.1.1.11, 4.1.1.15
   L-Aspartate + H+ -> CO2 + beta-Alanine  (cytosol)

2. 3-Aminopropanoate:2-oxoglutarate aminotransferase, EC 2.6.1.19, 2.6.1.55
   2-Oxoglutarate + beta-Alanine <-> L-Glutamate + 3-Oxopropanoate  (cytosol)

3. (R)-Pantoate:beta-alanine ligase (AMP-forming), EC 6.3.2.1
   ATP + beta-Alanine + Pantoate -> PPi + AMP + PAN  (cytosol)